# Microbial metabolism in diverse environments - Glycine max (soybean) (part 2 of 2)
KEGG pathway gmx01120
Organism: Glycine max (soybean) (Eukaryotes > Plants > Eudicots > Pea family)
Projected from a reference pathway through KEGG orthologs, so not all of it need apply to this organism.

Further reactions:
  Uroporphyrinogen III <=> Precorrin 2. 2 S-Adenosyl-L-methionine + Uroporphyrinogen III <=> 2 S-Adenosyl-L-homocysteine + Precorrin 2 (R03194, EC 2.1.1.107). Catalysed by uroporphyrin-III C-methyltransferase: 100781598, 100810127.
  Isocitrate <=> Glyoxylate. Isocitrate <=> Succinate + Glyoxylate (R00479, EC 4.1.3.1). Catalysed by isocitrate/methylisocitrate lyase: ICL (100782793), ICL1 (100789036).
  Isocitrate <=> 2-Oxoglutarate. Isocitrate + NAD+ <=> 2-Oxoglutarate + CO2 + NADH + H+ (R00709, EC 1.1.1.41). Catalysed by isocitrate dehydrogenase (NAD+): 100777867, 100778831, 100781465, 100790110, 100800050, 100811326.
  3-Phospho-D-glycerate <=> 3-Phosphonooxypyruvate. 3-Phospho-D-glycerate + NAD+ <=> 3-Phosphonooxypyruvate + NADH + H+ (R01513, EC 1.1.1.95). Catalysed by D-3-phosphoglycerate dehydrogenase / 2-oxoglutarate reductase: 100793819, 100806526, 100808771, 100817949, 100819264.
  D-Glyceraldehyde 3-phosphate <=> 3-Phospho-D-glycerate. D-Glyceraldehyde 3-phosphate + NADP+ + H2O <=> 3-Phospho-D-glycerate + NADPH + H+ (R01058, EC 1.2.1.9). Catalysed by glyceraldehyde-3-phosphate dehydrogenase (NADP+): ALDH11A1 (100780041), ALDH11A2 (100789100), ALDH11A3 (100789108).
  D-Fructose 6-phosphate <=> D-Fructose 1,6-bisphosphate. Diphosphate + D-Fructose 6-phosphate <=> Orthophosphate + D-Fructose 1,6-bisphosphate (R00764, EC 2.7.1.90). Catalysed by diphosphate-dependent phosphofructokinase: 100782857, 100797925, 100800863, 100804429, 100816216, 100819847, 102659565.
  D-Ribose 5-phosphate <=> 5-Phospho-alpha-D-ribose 1-diphosphate. ATP + D-Ribose 5-phosphate <=> AMP + 5-Phospho-alpha-D-ribose 1-diphosphate (R01049, EC 2.7.6.1). Catalysed by ribose-phosphate pyrophosphokinase: 100789585, 100794730, 100807743, 100816430.
  Delta1-Piperideine-2-carboxylate <=> L-Pipecolate. L-Pipecolate + NAD+ <=> Delta1-Piperideine-2-carboxylate + NADH + H+ (R02201, EC 1.5.1.1). Catalysed by 1-piperideine-2-carboxylate/1-pyrroline-2-carboxylate reductase [NAD(P)H]: 100804363.
  L-Pipecolate <=> (S)-2,3,4,5-Tetrahydropyridine-2-carboxylate. L-Pipecolate + Oxygen <=> (S)-2,3,4,5-Tetrahydropyridine-2-carboxylate + Hydrogen peroxide (R02204, EC 1.5.3.7). Catalysed by sarcosine oxidase / L-pipecolate oxidase: 100789864.
  L-2-Aminoadipate 6-semialdehyde <=> L-2-Aminoadipate. L-2-Aminoadipate 6-semialdehyde + NAD+ + H2O <=> L-2-Aminoadipate + NADH + H+ (R03102, EC 1.2.1.31). Catalysed by aldehyde dehydrogenase family 7 member A1: ALDH7B2, ALDH7B1.
  L-2-Aminoadipate 6-semialdehyde <=> L-2-Aminoadipate. L-2-Aminoadipate 6-semialdehyde + NADP+ + H2O <=> L-2-Aminoadipate + NADPH + H+ (R03103, EC 1.2.1.31). Catalysed by aldehyde dehydrogenase family 7 member A1: ALDH7B2, ALDH7B1.
  L-Serine <=> O-Acetyl-L-serine. L-Serine + Acetyl-CoA <=> O-Acetyl-L-serine + CoA (R00586, EC 2.3.1.30). Catalysed by serine O-acetyltransferase: 100775449, 100778586, 100779106, 100796461, 100806181, 100812677, 100815091, 100816378, 100820316, 547632, SAT1 (606507).
  Hydrogen sulfide + O-Acetyl-L-serine <=> Acetate + L-Cysteine. O-Acetyl-L-serine + Hydrogen sulfide <=> L-Cysteine + Acetate (R00897, EC 2.5.1.47). Catalysed by cysteine synthase: OAS-TL1 (100101865), OAS-TL2 (100101866), OAS-TL6 (100101867), OAS-TL4 (100101900), OAS-TL7 (100101909), 100775420, 100794958, 100799081, 100804065, 100813180, 100815330, 100818242, 547631; L-3-cyanoalanine synthase/ cysteine synthase: OAS-TL3 (100101899), 100806420.
  L-Serine <=> 5,10-Methylenetetrahydromethanopterin. L-Serine + 5,6,7,8-Tetrahydromethanopterin <=> 5,10-Methylenetetrahydromethanopterin + Glycine + H2O (R09099, EC 2.1.2.1). Catalysed by glycine hydroxymethyltransferase: SHMT, 100305381, 100499634, 100499635, 100776419, 100779843, 100793208, 100799472, 100810926, 100812952, 100815417, 100816213.
  2-Phospho-D-glycerate <=> 3-Phospho-D-glycerate (R01518, EC 5.4.2.11, 5.4.2.12). Catalysed by 2,3-bisphosphoglycerate-dependent phosphoglycerate mutase: 100777582, 100784422, 100790852, 100802621, 100804183; 2,3-bisphosphoglycerate-independent phosphoglycerate mutase: 100794734, 100820155; 2,3-bisphosphoglycerate-dependent phosphoglycerate mutase: 100802260, 100804369.
  alpha-D-Glucose 6-phosphate <=> beta-D-Fructose 6-phosphate (R02740, EC 5.3.1.9). Catalysed by glucose-6-phosphate isomerase: 100791285, 100791496, 100798134, 100807719, 100809452, 100814915, 100818441.
  Homogentisate <=> 4-Maleylacetoacetate. Homogentisate + Oxygen <=> 4-Maleylacetoacetate (R02519, EC 1.13.11.5). Catalysed by homogentisate 1,2-dioxygenase: HGO2 (100779961), HGO1 (100801346).
  4-Maleylacetoacetate <=> 4-Fumarylacetoacetate (R03181, EC 5.2.1.2). Catalysed by maleylacetoacetate isomerase: 100526991, GSTZ1 (100796296), GSTZ3 (547590).
  3-Fumarylpyruvate <=> Fumarate + Pyruvate. 3-Fumarylpyruvate + H2O <=> Fumarate + Pyruvate (R01085, EC 3.7.1.5). Catalysed by acylpyruvate hydrolase: 100775700, 100782718.
  Formate <=> CO2. Formate + NAD+ <=> H+ + CO2 + NADH (R00519, EC 1.17.1.9). Catalysed by formate dehydrogenase: 100794313, 100796009, 100797606.
  S-(Hydroxymethyl)glutathione <=> S-Formylglutathione. S-(Hydroxymethyl)glutathione + NAD+ <=> S-Formylglutathione + NADH + H+ (R06983, EC 1.1.1.284). Catalysed by S-(hydroxymethyl)glutathione dehydrogenase / alcohol dehydrogenase: 100499743, 100500200, 100500201, 100788053, 100788587, 100793008, 100798341, 100801886, 100806887, 100816775, 100817521.
  S-Formylglutathione <=> Formate. S-Formylglutathione + H2O <=> Formate + Glutathione (R00527, EC 3.1.2.12). Catalysed by S-formylglutathione hydrolase: 100786814, 100796669.
  D-Gluconic acid <=> 6-Phospho-D-gluconate. ATP + D-Gluconic acid <=> ADP + 6-Phospho-D-gluconate (R01737, EC 2.7.1.12). Catalysed by gluconokinase: 100775407, 100820082.
  L-Aspartate 4-semialdehyde <=> (2S,4S)-4-Hydroxy-2,3,4,5-tetrahydrodipicolinate. L-Aspartate 4-semialdehyde + Pyruvate <=> (2S,4S)-4-Hydroxy-2,3,4,5-tetrahydrodipicolinate + H2O (R10147, EC 4.3.3.7). Catalysed by 4-hydroxy-tetrahydrodipicolinate synthase: 100788930, 100806626, DHPS1 (548067).
  Xanthine <=> Urate. Xanthine + NAD+ + H2O <=> Urate + NADH + H+ (R02103, EC 1.17.1.4). Catalysed by xanthine dehydrogenase/oxidase: 100800309, 100816689.
  Urate <=> 5-Hydroxyisourate. Urate + Oxygen + H2O <=> 5-Hydroxyisourate + Hydrogen peroxide (R02106, EC 1.7.3.3). Catalysed by urate oxidase: UR2 (100037445), UR9 (547453).
  5-Hydroxyisourate <=> 5-Hydroxy-2-oxo-4-ureido-2,5-dihydro-1H-imidazole-5-carboxylate. 5-Hydroxyisourate + H2O <=> 5-Hydroxy-2-oxo-4-ureido-2,5-dihydro-1H-imidazole-5-carboxylate (R06601, EC 3.5.2.17). Catalysed by hydroxyisourate hydrolase: 100792223, 100803592, 100804122, HIUHase (547954).
  (S)-Allantoin <=> Allantoate. (S)-Allantoin + H2O <=> Allantoate (R02425, EC 3.5.2.5). Catalysed by allantoinase: 100795029, 100796088, 100809727, 100810258.
  Urea <=> HCO3- + Ammonia. Urea + 2 H2O <=> HCO3- + 2 Ammonia (R13420, EC 3.5.1.5). Catalysed by urease: URE (547672), EU4 (547716).
  Ammonia <=> L-Glutamine. ATP + L-Glutamate + Ammonia <=> ADP + Orthophosphate + L-Glutamine (R00253, EC 6.3.1.2). Catalysed by glutamine synthetase: 100780873, 100794457, 100817922, GS1alpha (547620), GS1GAMMA2 (547621), GS1-GAMMA (547798), GS (547953), GS-2 (548036), GS (548082).
  (S)-Ureidoglycolate <=> Ammonia + CO2. (S)-Ureidoglycolate + H2O <=> Glyoxylate + 2 Ammonia + CO2 (R00469, EC 3.5.1.116). Catalysed by ureidoglycolate amidohydrolase: 100797579.
  Allantoate <=> (S)-Ureidoglycine. Allantoate + H2O <=> (S)-Ureidoglycine + Ammonia + CO2 (R02423, EC 3.5.3.9). Catalysed by allantoate deiminase: AAH (100137075), AAH2 (100819399).
  (S)-Ureidoglycine <=> (S)-Ureidoglycolate. (S)-Ureidoglycine + H2O <=> (S)-Ureidoglycolate + Ammonia (R05554, EC 3.5.3.26). Catalysed by (S)-ureidoglycine aminohydrolase: 100781644, 100800098.
  1,3,7-Trimethyluric acid <=> 3,6,8-Trimethylallantoin. 1,3,7-Trimethyluric acid + Oxygen + 2 H2O <=> 3,6,8-Trimethylallantoin + CO2 + Hydrogen peroxide (R07981, EC 1.7.3.3). Catalysed by urate oxidase: UR2, UR9.
  Acrylic acid <=> Acrylamide. Acrylic acid + Ammonia <=> Acrylamide + H2O (R05551, EC 3.5.1.4). Catalysed by amidase: 100780821, 100781615, 100807674, 100807918.
  Sulfate <=> Adenylyl sulfate. ADP + Sulfate <=> Orthophosphate + Adenylyl sulfate (R00530, EC 2.7.7.5). Catalysed by sulfate adenylyltransferase (ADP) / adenylylsulfatase: 100799719.
  3'-Phosphoadenylyl sulfate <=> Adenylyl sulfate. 3'-Phosphoadenylyl sulfate + H2O <=> Adenylyl sulfate + Orthophosphate (R00508, EC 3.1.3.7). Catalysed by 3'(2'), 5'-bisphosphate nucleotidase: 100306018, 100776247, 100778349, 100780695, 100796061, 100806320, 100814009; 3'(2'), 5'-bisphosphate nucleotidase / inositol polyphosphate 1-phosphatase: 100796038, 100817415.
  Sulfite <=> Sulfate. Sulfite + Oxygen + H2O <=> Sulfate + Hydrogen peroxide (R00533, EC 1.8.3.1). Catalysed by sulfite oxidase: 100787558, 100808993.
  Sulfite <=> Adenylyl sulfate. AMP + Sulfite + Glutathione disulfide <=> Adenylyl sulfate + 2 Glutathione (R05717, EC 1.8.4.9). Catalysed by adenylyl-sulfate reductase (glutathione): 100799978, 100819536, 547630.
  O-Succinyl-L-homoserine + Hydrogen sulfide <=> L-Homocysteine + Succinate (R01288, EC 2.5.1.48). Catalysed by cystathionine gamma-synthase: CGS1 (100794584), CGS2 (548023).
  S-Sulfanylglutathione <=> Sulfite. S-Sulfanylglutathione + Oxygen + H2O <=> Glutathione + Sulfite (R08678, EC 1.13.11.18). Catalysed by sulfur dioxygenase: GLYII-6 (100780846), GLYII-10 (100796796).
  Methanethiol <=> Hydrogen sulfide. Methanethiol + Oxygen + H2O <=> Hydrogen sulfide + Formaldehyde + Hydrogen peroxide (R01851, EC 1.8.3.4). Catalysed by methanethiol oxidase: 100788278, 100794235, 100813286, 606297.
  Thiosulfate <=> Sulfite. Thiosulfate + Cyanide ion <=> Sulfite + Thiocyanate (R01931, EC 2.8.1.1). Catalysed by thiosulfate/3-mercaptopyruvate sulfurtransferase: 100796802, 100798053.
  D-Glucose 1-phosphate <=> UDP-glucose. UTP + D-Glucose 1-phosphate <=> Diphosphate + UDP-glucose (R00289, EC 2.7.7.64, 2.7.7.9). Catalysed by UTP--glucose-1-phosphate uridylyltransferase: 100785576, 100790112, 100794066, 100812583; UDP-sugar pyrophosphorylase: 100793599, USP1 (778158).
  UDP-glucose <=> UDP-glucuronate. UDP-glucose + H2O + 2 NAD+ <=> UDP-glucuronate + 2 NADH + 2 H+ (R00286, EC 1.1.1.22). Catalysed by UDPglucose 6-dehydrogenase: 100781197, 100794368, 100799142, 100802280, 100803962, 100810907, 100820448, UGD1 (548074).
  O-Phospho-L-serine <=> L-Serine. O-Phospho-L-serine + H2O <=> L-Serine + Orthophosphate (R00582, EC 3.1.3.3). Catalysed by phosphoserine phosphatase: 100789869, 100814193.
  Ethanol <=> Acetaldehyde. Ethanol + NADP+ <=> Acetaldehyde + NADPH + H+ (R00746, EC 1.1.1.2). Catalysed by alcohol dehydrogenase (NADP+): 100781137, 100781684, 100784139, 100788951, 100789478, 100792657, 100801791, 100802323, 100809492, 100816064, 121174670.
  Ethanol <=> Acetaldehyde. Ethanol + NAD+ <=> Acetaldehyde + NADH + H+ (R00754, EC 1.1.1.1). Catalysed by alcohol dehydrogenase: 100785720, 100787307, 100792487, 100815166, 100819896, 100819938; S-(hydroxymethyl)glutathione dehydrogenase / alcohol dehydrogenase: 100499743, 100500200, 100500201, 100788053, 100788587, 100793008, 100798341, 100801886, 100806887, 100816775, 100817521; alcohol dehydrogenase class-P: 100785720, 100787307, 100792487, 100815166, 100819896, 100819938, 100775490, 100783318, ADH2 (100783858), 100800668, 100801918, 547658.
  D-Fructose 1-phosphate <=> Glycerone phosphate. D-Fructose 1-phosphate <=> Glycerone phosphate + D-Glyceraldehyde (R02568, EC 4.1.2.13). Catalysed by fructose-bisphosphate aldolase, class I: 100527532, 100775844, 100778363, 100783089, 100786504, 100792394, 100795446, 100798677, 100802732, 100815070, 100818383, 100818915, FBA.
  alpha-D-Glucose <=> beta-D-Glucose (R01602, EC 5.1.3.3). Catalysed by aldose 1-epimerase: 100776238, 100779602, 100781853, 100798975, 100803092, 100806956, 100807070, 100809972, 102659620.
  beta-D-Glucose <=> beta-D-Glucose 6-phosphate. ATP + beta-D-Glucose <=> ADP + beta-D-Glucose 6-phosphate (R01600, EC 2.7.1.1). Catalysed by hexokinase: 100776994, 100782127, 100783175, 100783774, 100783775, 100786100, 100786385, 100790064, 100796939, 100796995, 100808324, 100813589, 100817266, 100819464.
  alpha-D-Glucose <=> alpha-D-Glucose 6-phosphate. ATP + alpha-D-Glucose <=> ADP + alpha-D-Glucose 6-phosphate (R01786, EC 2.7.1.1). Catalysed by hexokinase: 100776994, 100782127, 100783175, 100783774, 100783775, 100786100, 100786385, 100790064, 100796939, 100796995, 100808324, 100813589, 100817266, 100819464.
  D-Glucose 1-phosphate <=> alpha-D-Glucose 6-phosphate (R00959, EC 5.4.2.2). Catalysed by phosphoglucomutase: 100778321, 100780166, 100801499, 100802730, 100802789, 106798415.
  Benzoyl phosphate <=> Benzoate. Benzoyl phosphate + H2O <=> Benzoate + Orthophosphate (R01421, EC 3.6.1.7). Catalysed by acylphosphatase: 100796414.
  D-Glucuronate <=> D-Glucuronate 1-phosphate. ATP + D-Glucuronate <=> ADP + D-Glucuronate 1-phosphate (R01476, EC 2.7.1.43). Catalysed by glucuronokinase: 100793412.
  D-Glucuronate 1-phosphate <=> UDP-glucuronate. UTP + D-Glucuronate 1-phosphate <=> Diphosphate + UDP-glucuronate (R01381, EC 2.7.7.64). Catalysed by UDP-sugar pyrophosphorylase: 100793599, USP1.
  Pyridoxine <=> Pyridoxal. Pyridoxine + NADP+ <=> Pyridoxal + NADPH + H+ (R01708, EC 1.1.1.65). Catalysed by pyridoxine 4-dehydrogenase: 100791681.
  Pyridoxamine <=> Pyridoxal. Pyridoxamine + H2O + Oxygen <=> Pyridoxal + Ammonia + Hydrogen peroxide (R01710, EC 1.4.3.5). Catalysed by pyridoxamine 5'-phosphate oxidase: 100779815; pyridoxal 5'-phosphate synthase / NAD(P)H-hydrate epimerase: 100795497.
  Pyridoxine <=> Pyridoxal. Pyridoxine + Oxygen <=> Pyridoxal + Hydrogen peroxide (R01711, EC 1.4.3.5). Catalysed by pyridoxamine 5'-phosphate oxidase: 100779815; pyridoxal 5'-phosphate synthase / NAD(P)H-hydrate epimerase: 100795497.
  L-Homoserine <=> O-Phospho-L-homoserine. ATP + L-Homoserine <=> ADP + O-Phospho-L-homoserine (R01771, EC 2.7.1.39). Catalysed by homoserine kinase: 100789754.
  O-Phospho-L-homoserine <=> L-Threonine. O-Phospho-L-homoserine + H2O <=> L-Threonine + Orthophosphate (R01466, EC 4.2.3.1). Catalysed by threonine synthase: 100788585, 100805303, 100813292.
  L-Threonine <=> Glycine. L-Threonine <=> Glycine + Acetaldehyde (R00751, EC 4.1.2.48). Catalysed by threonine aldolase: 100790890, 100800811, 100806463.
  L-Homoserine <=> L-Aspartate 4-semialdehyde. L-Homoserine + NAD+ <=> L-Aspartate 4-semialdehyde + NADH + H+ (R01773, EC 1.1.1.3). Catalysed by bifunctional aspartokinase / homoserine dehydrogenase 1: 100812202, AK-HSDH.
  L-Homoserine <=> L-Aspartate 4-semialdehyde. L-Homoserine + NADP+ <=> L-Aspartate 4-semialdehyde + NADPH + H+ (R01775, EC 1.1.1.3). Catalysed by bifunctional aspartokinase / homoserine dehydrogenase 1: 100812202, AK-HSDH.
  Pectin <=> Pectate. Pectin + n H2O <=> n Methanol + Pectate (R02362, EC 3.1.1.11). Catalysed by pectinesterase: 100306177, 100775225, 100775246, 100775404, 100775690, 100776244, 100776412, 100776623, 100776781, 100777500, 100777646, 100777691, 100780568, 100781507, 100781697, 100782892, 100783428, 100783964, 100784682, 100785214, 100786124, 100786427, 100786786, 100789650, 100790729, 100790786, 100792319, 100792847, 100792852, 100793314, 100793773, 100793904, 100794799, 100794948, 100795636, 100798620, 100800194, 100800413, 100800971, 100801141, 100801686, 100801813, 100802832, 100802881, 100803527, 100804220, 100806133, 100807908, 100808277, 100808559, 100810259, 100810329, 100810565, 100810741, 100810815, 100810853, 100812756, 100812850, 100813051, 100813174, 100813382, 100813592, 100814987, 100815015, 100815272, 100815836, 100816036, 100816503, 100816908, 100817924, 100819641, 100820023, 100820068, 100820142, 100820556, 102665007, 102665195, 102666380, 106794147.
  Pectate <=> Digalacturonate. Pectate + H2O <=> Digalacturonate + Pectate (R02360, EC 3.2.1.15). Catalysed by polygalacturonase: 100777940, 100778954, 100782390, 100782500, 100782758, 100784002, 100785701, 100786608, 100787282, 100787465, 100789818, 100793088, 100796446, 100797183, 100797601, 100799134, 100801217, 100801372, 100805782, 100806846, 100816917, 100817828, 100818729, 100820332, 121174629, 547542, 547543, PG11 (732596), PGN (732657).
  Digalacturonate <=> D-Galacturonate. Digalacturonate + H2O <=> 2 D-Galacturonate (R07413, EC 3.2.1.67). Catalysed by galacturan 1,4-alpha-galacturonidase: 100782722, 100784156, 100788863, 100789777, 100792135, 100800324, 100802357, 100803027, 100810484, 100812594, 106796220.
  Pectate <=> 4-(4-Deoxy-alpha-D-gluc-4-enuronosyl)-D-galacturonate. Pectate <=> 4-(4-Deoxy-alpha-D-gluc-4-enuronosyl)-D-galacturonate + Pectate (R02361, EC 4.2.2.2). Catalysed by pectate lyase: 100101868, 100775595, 100779940, 100780236, 100780437, 100781845, 100782388, 100785801, 100787082, 100789303, 100790659, 100794814, 100796307, 100798579, 100799009, 100799106, 100801136, 100801864, 100802068, 100803068, 100803229, 100807483, 100808253, 100808438, 100809277, 100810380, 100810615, 100810857, 100811216, 100814368, 100814679, 100815062, 100816256.
  (S)-Lactate <=> Pyruvate. (S)-Lactate + NAD+ <=> Pyruvate + NADH + H+ (R00703, EC 1.1.1.27). Catalysed by L-lactate dehydrogenase: 100803035, 100814897, 100818856.
  6-Hydroxyhexanoic acid <=> Adipate semialdehyde. 6-Hydroxyhexanoic acid + NADP+ <=> Adipate semialdehyde + NADPH + H+ (R05231, EC 1.1.1.2). Catalysed by alcohol dehydrogenase (NADP+): 100781137, 100781684, 100784139, 100788951, 100789478, 100792657, 100801791, 100802323, 100809492, 100816064, 121174670.
  LL-2,6-Diaminoheptanedioate <=> meso-2,6-Diaminoheptanedioate (R02735, EC 5.1.1.7). Catalysed by diaminopimelate epimerase: 100784731, 100807528.
  meso-2,6-Diaminoheptanedioate <=> L-Lysine. meso-2,6-Diaminoheptanedioate <=> L-Lysine + CO2 (R00451, EC 4.1.1.20). Catalysed by diaminopimelate decarboxylase: 100786832, 100791677, 100809499.
  3-Hydroxy-3-(4-methylpent-3-en-1-yl)glutaryl-CoA <=> 7-Methyl-3-oxo-6-octenoyl-CoA. 3-Hydroxy-3-(4-methylpent-3-en-1-yl)glutaryl-CoA <=> 7-Methyl-3-oxo-6-octenoyl-CoA + Acetate (R08090, EC 4.1.3.4). Catalysed by hydroxymethylglutaryl-CoA lyase: 100777073, 100788349, 100791169, 100801507, 100817457.
  (2E)-5-Methylhexa-2,4-dienoyl-CoA <=> 3-Hydroxy-5-methylhex-4-enoyl-CoA. (2E)-5-Methylhexa-2,4-dienoyl-CoA + H2O <=> 3-Hydroxy-5-methylhex-4-enoyl-CoA (R08093, EC 4.2.1.17). Catalysed by enoyl-CoA hydratase: 100170725.
  O-Phospho-L-serine <=> 3-Phosphonooxypyruvate. O-Phospho-L-serine + 2-Oxoglutarate <=> 3-Phosphonooxypyruvate + L-Glutamate (R04173, EC 2.6.1.52). Catalysed by phosphoserine aminotransferase: 100779355, 100795286, 100798600.
  2,3,4,5-Tetrahydrodipicolinate <=> (2S,4S)-4-Hydroxy-2,3,4,5-tetrahydrodipicolinate. 2,3,4,5-Tetrahydrodipicolinate + NAD+ + H2O <=> (2S,4S)-4-Hydroxy-2,3,4,5-tetrahydrodipicolinate + NADH + H+ (R04198, EC 1.17.1.8). Catalysed by 4-hydroxy-tetrahydrodipicolinate reductase: 100807997, 100819889.
  2,3,4,5-Tetrahydrodipicolinate <=> (2S,4S)-4-Hydroxy-2,3,4,5-tetrahydrodipicolinate. 2,3,4,5-Tetrahydrodipicolinate + NADP+ + H2O <=> (2S,4S)-4-Hydroxy-2,3,4,5-tetrahydrodipicolinate + NADPH + H+ (R04199, EC 1.17.1.8). Catalysed by 4-hydroxy-tetrahydrodipicolinate reductase: 100807997, 100819889.
  Protoanemonin <=> cis-Acetylacrylate. Protoanemonin + H2O <=> cis-Acetylacrylate (R05510, EC 3.1.1.45). Catalysed by carboxymethylenebutenolidase: 100790249, 100796954, 100799250.
  cis-4-Carboxymethylenebut-2-en-4-olide <=> 2-Maleylacetate. cis-4-Carboxymethylenebut-2-en-4-olide + H2O <=> 2-Maleylacetate (R03893, EC 3.1.1.45). Catalysed by carboxymethylenebutenolidase: 100790249, 100796954, 100799250.
  Chloroacetaldehyde <=> Chloroacetic acid. Chloroacetaldehyde + NAD+ + H2O <=> Chloroacetic acid + NADH + H+ (R05286, EC 1.2.1.3). Catalysed by aldehyde dehydrogenase (NAD+): ALDH2B8, ALDH3H4, ALDH2B2, ALDH3H2, ALDH3J1, ALDH2B1, ALDH3J3, ALDH2B6, ALDH3I1, ALDH22A1, ALDH3H1, ALDH3F2, ALDH3F1, ALDH2B4, ALDH2B5, ALDH3H3, ALDH3J2, ALDH3J4.
  trans-3-Chloro-2-propene-1-ol <=> trans-3-Chloroallyl aldehyde. trans-3-Chloro-2-propene-1-ol + NAD+ <=> trans-3-Chloroallyl aldehyde + NADH + H+ (R05233, EC 1.1.1.1). Catalysed by alcohol dehydrogenase: 100785720, 100787307, 100792487, 100815166, 100819896, 100819938; S-(hydroxymethyl)glutathione dehydrogenase / alcohol dehydrogenase: 100499743, 100500200, 100500201, 100788053, 100788587, 100793008, 100798341, 100801886, 100806887, 100816775, 100817521.
  trans-3-Chloroallyl aldehyde <=> trans-3-Chloroacrylic acid. trans-3-Chloroallyl aldehyde + H2O <=> trans-3-Chloroacrylic acid + 2 H+ (R05237, EC 1.2.1.3). Catalysed by aldehyde dehydrogenase (NAD+): ALDH2B8, ALDH3H4, ALDH2B2, ALDH3H2, ALDH3J1, ALDH2B1, ALDH3J3, ALDH2B6, ALDH3I1, ALDH22A1, ALDH3H1, ALDH3F2, ALDH3F1, ALDH2B4, ALDH2B5, ALDH3H3, ALDH3J2, ALDH3J4.
  cis-3-Chloro-2-propene-1-ol <=> cis-3-Chloroallyl aldehyde. cis-3-Chloro-2-propene-1-ol + NAD+ <=> cis-3-Chloroallyl aldehyde + NADH + H+ (R05234, EC 1.1.1.1). Catalysed by alcohol dehydrogenase: 100785720, 100787307, 100792487, 100815166, 100819896, 100819938; S-(hydroxymethyl)glutathione dehydrogenase / alcohol dehydrogenase: 100499743, 100500200, 100500201, 100788053, 100788587, 100793008, 100798341, 100801886, 100806887, 100816775, 100817521.
  cis-3-Chloroallyl aldehyde <=> cis-3-Chloroacrylic acid. cis-3-Chloroallyl aldehyde + H2O <=> cis-3-Chloroacrylic acid + 2 H+ (R05238, EC 1.2.1.3). Catalysed by aldehyde dehydrogenase (NAD+): ALDH2B8, ALDH3H4, ALDH2B2, ALDH3H2, ALDH3J1, ALDH2B1, ALDH3J3, ALDH2B6, ALDH3I1, ALDH22A1, ALDH3H1, ALDH3F2, ALDH3F1, ALDH2B4, ALDH2B5, ALDH3H3, ALDH3J2, ALDH3J4.
  cis-2-Chloro-4-carboxymethylenebut-2-en-1,4-olide <=> 2-Chloromaleylacetate. cis-2-Chloro-4-carboxymethylenebut-2-en-1,4-olide + H2O <=> 2-Chloromaleylacetate (R05511, EC 3.1.1.45). Catalysed by carboxymethylenebutenolidase: 100790249, 100796954, 100799250.
  trans-4-Carboxymethylenebut-2-en-4-olide <=> 2-Maleylacetate. trans-4-Carboxymethylenebut-2-en-4-olide + H2O <=> 2-Maleylacetate (R06838, EC 3.1.1.45). Catalysed by carboxymethylenebutenolidase: 100790249, 100796954, 100799250.
  2,5-Dichloro-carboxymethylenebut-2-en-4-olide <=> 2,5-Dichloro-4-oxohex-2-enedioate. 2,5-Dichloro-carboxymethylenebut-2-en-4-olide + H2O <=> 2,5-Dichloro-4-oxohex-2-enedioate (R06835, EC 3.1.1.45). Catalysed by carboxymethylenebutenolidase: 100790249, 100796954, 100799250.
  1-Hydroxymethylnaphthalene <=> 1-Naphthaldehyde. 1-Hydroxymethylnaphthalene + NAD+ <=> 1-Naphthaldehyde + NADH + H+ (R06917, EC 1.1.1.1). Catalysed by alcohol dehydrogenase: 100785720, 100787307, 100792487, 100815166, 100819896, 100819938; S-(hydroxymethyl)glutathione dehydrogenase / alcohol dehydrogenase: 100499743, 100500200, 100500201, 100788053, 100788587, 100793008, 100798341, 100801886, 100806887, 100816775, 100817521.
  (2-Naphthyl)methanol <=> 2-Naphthaldehyde. (2-Naphthyl)methanol + NAD+ <=> 2-Naphthaldehyde + NADH + H+ (R06927, EC 1.1.1.1). Catalysed by alcohol dehydrogenase: 100785720, 100787307, 100792487, 100815166, 100819896, 100819938; S-(hydroxymethyl)glutathione dehydrogenase / alcohol dehydrogenase: 100499743, 100500200, 100500201, 100788053, 100788587, 100793008, 100798341, 100801886, 100806887, 100816775, 100817521.
  2-Phenylacetamide <=> Phenylacetic acid. 2-Phenylacetamide + H2O <=> Phenylacetic acid + Ammonia (R02540, EC 3.5.1.4). Catalysed by amidase: 100780821, 100781615, 100807674, 100807918.
  Benzamide <=> Benzoate. Benzamide + H2O <=> Benzoate + Ammonia (R05590, EC 3.5.1.4). Catalysed by amidase: 100780821, 100781615, 100807674, 100807918.
  5-Fluoromuconolactone <=> 2-Maleylacetate. 5-Fluoromuconolactone + H2O <=> 2-Maleylacetate + Hydrofluoric acid (R08120, EC 3.1.1.45). Catalysed by carboxymethylenebutenolidase: 100790249, 100796954, 100799250.
  4-Fluoromuconolactone <=> 2-Maleylacetate. 4-Fluoromuconolactone + H2O <=> 2-Maleylacetate + Hydrofluoric acid (R08121, EC 3.1.1.45). Catalysed by carboxymethylenebutenolidase: 100790249, 100796954, 100799250.
  2,3,5-Trichlorodienelactone <=> 2,3,5-Trichloromaleylacetate. 2,3,5-Trichlorodienelactone + H2O <=> 2,3,5-Trichloromaleylacetate (R09136, EC 3.1.1.45). Catalysed by carboxymethylenebutenolidase: 100790249, 100796954, 100799250.
  3-Chloro-2-methyldienelactone <=> 3-Chloro-2-methylmaleylacetate. 3-Chloro-2-methyldienelactone + H2O <=> 3-Chloro-2-methylmaleylacetate (R09220, EC 3.1.1.45). Catalysed by carboxymethylenebutenolidase: 100790249, 100796954, 100799250.
  2-Chloro-5-methyl-cis-dienelactone <=> 2-Chloro-5-methylmaleylacetate. 2-Chloro-5-methyl-cis-dienelactone + H2O <=> 2-Chloro-5-methylmaleylacetate (R09222, EC 3.1.1.45). Catalysed by carboxymethylenebutenolidase: 100790249, 100796954, 100799250.
  (R)-Lactate <=> Methylglyoxal. (R)-Lactate <=> Methylglyoxal + H2O (R09796, EC 4.2.1.130). Catalysed by D-lactate dehydratase: 100791599, 100795300.

Other genes on the map:
  100788814: prenylcysteine alpha-carboxyl methylesterase [K15889; EC 3.1.1.-]
  100790850: prenylcysteine alpha-carboxyl methylesterase [K15889; EC 3.1.1.-]
  106797289: prenylcysteine alpha-carboxyl methylesterase [K15889; EC 3.1.1.-]

Modules complete in this genome:
  Pentose phosphate pathway (Pentose phosphate cycle) (M00004)
  Pentose phosphate pathway, oxidative phase, glucose-6P => ribulose-5P (M00006)
  Pentose phosphate pathway, non-oxidative phase, fructose-6P => ribose-5P (M00007)
  C4-dicarboxylic acid cycle, phosphoenolpyruvate carboxykinase type (M00170)
  C4-dicarboxylic acid cycle, NAD - malic enzyme type (M00171)
  C4-dicarboxylic acid cycle, NADP - malic enzyme type (M00172)
  Assimilatory nitrate reduction, nitrate => ammonia (M00531)
  CAM (Crassulacean acid metabolism), dark (M00168)
  Reductive pentose phosphate cycle (Calvin cycle) (M00165)
  CAM (Crassulacean acid metabolism), light (M00169)
